A KEGG organism pathway
Organism: Pseudomonas fluorescens UK4 (Prokaryotes > Bacteria > other Gammaproteobacteria > Pseudomonas)
Genes are placed on KEGG's reference pathway by orthology. The organism may not use every step.

Reaction sequence 1:
1. Pyruvate => (S)-2-Acetolactate. (S)-2-Acetolactate + CO2 <=> 2 Pyruvate (R00226, EC 2.2.1.6). Catalysed by acetolactate synthase I/II/III large subunit: HZ99_22415, HZ99_23290; acetolactate synthase I/III small subunit: ilvH (HZ99_22420).
2. (S)-2-Acetolactate <=> 3-Hydroxy-3-methyl-2-oxobutanoic acid (R05071, EC 1.1.1.86). Catalysed by ketol-acid reductoisomerase: HZ99_22425.
3. 3-Hydroxy-3-methyl-2-oxobutanoic acid => (R)-2,3-Dihydroxy-3-methylbutanoate. (R)-2,3-Dihydroxy-3-methylbutanoate + NADP+ <=> 3-Hydroxy-3-methyl-2-oxobutanoic acid + NADPH + H+ (R04440, EC 1.1.1.86). Catalysed by ketol-acid reductoisomerase: HZ99_22425.
  Alternative to steps 2-3: (S)-2-Acetolactate => (R)-2,3-Dihydroxy-3-methylbutanoate. (R)-2,3-Dihydroxy-3-methylbutanoate + NADP+ <=> (S)-2-Acetolactate + NADPH + H+ (R04439, EC 1.1.1.86). Catalysed by ketol-acid reductoisomerase: HZ99_22425.
4. (R)-2,3-Dihydroxy-3-methylbutanoate => 3-Methyl-2-oxobutanoic acid. (R)-2,3-Dihydroxy-3-methylbutanoate <=> 3-Methyl-2-oxobutanoic acid + H2O (R04441, EC 4.2.1.9). Catalysed by dihydroxy-acid dehydratase: HZ99_16075.
5. 3-Methyl-2-oxobutanoic acid <=> L-Valine. L-Valine + 2-Oxoglutarate <=> 3-Methyl-2-oxobutanoic acid + L-Glutamate (R01214, EC 2.6.1.42). Catalysed by branched-chain amino acid aminotransferase: HZ99_06330.
6. New starting compound: 2-Oxobutanoate => (S)-2-Aceto-2-hydroxybutanoate. Pyruvate + 2-Oxobutanoate <=> (S)-2-Aceto-2-hydroxybutanoate + CO2 (R08648, EC 2.2.1.6). Catalysed by acetolactate synthase I/II/III large subunit: HZ99_22415, HZ99_23290; acetolactate synthase I/III small subunit: ilvH.
7. (S)-2-Aceto-2-hydroxybutanoate <=> (R)-3-Hydroxy-3-methyl-2-oxopentanoate (R05069, EC 1.1.1.86). Catalysed by ketol-acid reductoisomerase: HZ99_22425.
8. (R)-3-Hydroxy-3-methyl-2-oxopentanoate => (R)-2,3-Dihydroxy-3-methylpentanoate. (R)-2,3-Dihydroxy-3-methylpentanoate + NADP+ <=> (R)-3-Hydroxy-3-methyl-2-oxopentanoate + NADPH + H+ (R05068, EC 1.1.1.86). Catalysed by ketol-acid reductoisomerase: HZ99_22425.
9. (R)-2,3-Dihydroxy-3-methylpentanoate => (S)-3-Methyl-2-oxopentanoic acid. (R)-2,3-Dihydroxy-3-methylpentanoate <=> (S)-3-Methyl-2-oxopentanoic acid + H2O (R05070, EC 4.2.1.9). Catalysed by dihydroxy-acid dehydratase: HZ99_16075.
10. (S)-3-Methyl-2-oxopentanoic acid <=> L-Isoleucine. L-Isoleucine + 2-Oxoglutarate <=> (S)-3-Methyl-2-oxopentanoic acid + L-Glutamate (R02199, EC 2.6.1.42). Catalysed by branched-chain amino acid aminotransferase: HZ99_06330.

Reaction sequence 2:
1. Oxaloacetate + Acetyl-CoA => Citrate. Citrate + CoA <=> Acetyl-CoA + H2O + Oxaloacetate (R00351, EC 2.3.3.1, 2.3.3.5). Catalysed by citrate synthase: gltA (HZ99_26205); 2-methylcitrate synthase: HZ99_08655.
2. Citrate => Isocitrate. Citrate <=> cis-Aconitate + H2O (R01325, EC 4.2.1.3). Catalysed by aconitate hydratase 2 / 2-methylisocitrate dehydratase: HZ99_01180; aconitate hydratase A / 2-methylisocitrate dehydratase: HZ99_08210. Then: Isocitrate <=> cis-Aconitate + H2O (R01900, EC 4.2.1.3). Catalysed by aconitate hydratase 2 / 2-methylisocitrate dehydratase: HZ99_01180; aconitate hydratase A / 2-methylisocitrate dehydratase: HZ99_08210. Alternatively: Citrate <=> Isocitrate (R01324, EC 4.2.1.3). Catalysed by aconitate hydratase 2 / 2-methylisocitrate dehydratase: HZ99_01180; aconitate hydratase A / 2-methylisocitrate dehydratase: HZ99_08210.
3. Isocitrate => 2-Oxoglutarate. Isocitrate + NADP+ <=> Oxalosuccinate + NADPH + H+ (R01899, EC 1.1.1.42). Catalysed by isocitrate dehydrogenase: HZ99_05695, HZ99_05700. Then: Oxalosuccinate <=> 2-Oxoglutarate + CO2 (R00268, EC 1.1.1.42). Catalysed by isocitrate dehydrogenase: HZ99_05695, HZ99_05700. Alternatively: Isocitrate + NADP+ <=> 2-Oxoglutarate + CO2 + NADPH + H+ (R00267, EC 1.1.1.42). Catalysed by isocitrate dehydrogenase: HZ99_05695, HZ99_05700.

Reaction sequence 3:
1. L-Glutamate => N-Acetyl-L-glutamate. Acetyl-CoA + L-Glutamate <=> CoA + N-Acetyl-L-glutamate (R00259, EC 2.3.1.1). Catalysed by glutamate N-acetyltransferase / amino-acid N-acetyltransferase: argJ (HZ99_10705); amino-acid N-acetyltransferase: HZ99_16365.
2. N-Acetyl-L-glutamate => N-Acetyl-L-glutamate 5-phosphate. ATP + N-Acetyl-L-glutamate <=> ADP + N-Acetyl-L-glutamate 5-phosphate (R02649, EC 2.7.2.8). Catalysed by acetylglutamate kinase: HZ99_16960.
3. N-Acetyl-L-glutamate 5-phosphate => N-Acetyl-L-glutamate 5-semialdehyde. N-Acetyl-L-glutamate 5-semialdehyde + Orthophosphate + NADP+ <=> N-Acetyl-L-glutamate 5-phosphate + NADPH + H+ (R03443, EC 1.2.1.38). Catalysed by N-acetyl-gamma-glutamyl-phosphate reductase: HZ99_14585.
4. N-Acetyl-L-glutamate 5-semialdehyde => N-Acetylornithine. N-Acetylornithine + 2-Oxoglutarate <=> N-Acetyl-L-glutamate 5-semialdehyde + L-Glutamate (R02283, EC 2.6.1.11). Catalysed by acetylornithine/N-succinyldiaminopimelate aminotransferase: HZ99_07935, HZ99_15185.
5. N-Acetylornithine => L-Ornithine. N-Acetylornithine + H2O <=> Acetate + L-Ornithine (R00669, EC 3.5.1.16). Catalysed by acetylornithine deacetylase: HZ99_05095, HZ99_16370. Alternatively: N-Acetylornithine + L-Glutamate <=> L-Ornithine + N-Acetyl-L-glutamate (R02282, EC 2.3.1.35). Catalysed by glutamate N-acetyltransferase / amino-acid N-acetyltransferase: argJ.

Reaction sequence 4:
1. 3-Methyl-2-oxobutanoic acid + Acetyl-CoA => alpha-Isopropylmalate. alpha-Isopropylmalate + CoA <=> Acetyl-CoA + 3-Methyl-2-oxobutanoic acid + H2O (R01213, EC 2.3.3.13). Catalysed by 2-isopropylmalate synthase: HZ99_23625.
2. alpha-Isopropylmalate => (2R,3S)-3-Isopropylmalate. alpha-Isopropylmalate <=> 2-Isopropylmaleate + H2O (R03968, EC 4.2.1.33). Catalysed by 3-isopropylmalate/(R)-2-methylmalate dehydratase large subunit: HZ99_07575; 3-isopropylmalate/(R)-2-methylmalate dehydratase small subunit: HZ99_07570. Then: (2R,3S)-3-Isopropylmalate <=> 2-Isopropylmaleate + H2O (R04001, EC 4.2.1.33). Catalysed by 3-isopropylmalate/(R)-2-methylmalate dehydratase large subunit: HZ99_07575; 3-isopropylmalate/(R)-2-methylmalate dehydratase small subunit: HZ99_07570.
3. (2R,3S)-3-Isopropylmalate => 4-Methyl-2-oxopentanoate. (2R,3S)-3-Isopropylmalate + NAD+ <=> (2S)-2-Isopropyl-3-oxosuccinate + NADH + H+ (R04426, EC 1.1.1.85). Catalysed by 3-isopropylmalate dehydrogenase: HZ99_07560. Then: 4-Methyl-2-oxopentanoate + CO2 <=> (2S)-2-Isopropyl-3-oxosuccinate (R01652). Non-enzymatic.

Reaction sequence 5 (genes listed for only part of it):
1. L-Aspartate => 4-Phospho-L-aspartate. ATP + L-Aspartate <=> ADP + 4-Phospho-L-aspartate (R00480, EC 2.7.2.4). Catalysed by aspartate kinase: HZ99_09865.
2. 4-Phospho-L-aspartate => L-Aspartate 4-semialdehyde. L-Aspartate 4-semialdehyde + Orthophosphate + NADP+ <=> 4-Phospho-L-aspartate + NADPH + H+ (R02291, EC 1.2.1.11). Catalysed by aspartate-semialdehyde dehydrogenase: HZ99_07555.
3. L-Aspartate 4-semialdehyde => L-2,4-Diaminobutanoate. L-Glutamate + L-Aspartate 4-semialdehyde <=> 2-Oxoglutarate + L-2,4-Diaminobutanoate (R06977, EC 2.6.1.76). Catalysed by diaminobutyrate-2-oxoglutarate transaminase: HZ99_27755.
4. L-2,4-Diaminobutanoate => N(gamma)-Acetyldiaminobutyrate. Reaction R06978. No gene is listed for this step.
5. N(gamma)-Acetyldiaminobutyrate => Ectoine. Reaction R06979. No gene is listed for this step.

Reaction sequence 6 (genes listed for only part of it):
1. Pyruvate => (R)-2-Methylmalate. Reaction R07399. No gene is listed for this step.
2. (R)-2-Methylmalate => 2-Methylmaleate. (R)-2-Methylmalate <=> 2-Methylmaleate + H2O (R03896, EC 4.2.1.35). Catalysed by 3-isopropylmalate/(R)-2-methylmalate dehydratase large subunit: HZ99_07575; 3-isopropylmalate/(R)-2-methylmalate dehydratase small subunit: HZ99_07570.
3. 2-Methylmaleate => D-erythro-3-Methylmalate. 2-Methylmaleate + H2O <=> D-erythro-3-Methylmalate (R03898, EC 4.2.1.35). Catalysed by 3-isopropylmalate/(R)-2-methylmalate dehydratase large subunit: HZ99_07575; 3-isopropylmalate/(R)-2-methylmalate dehydratase small subunit: HZ99_07570.
4. D-erythro-3-Methylmalate => 2-Oxobutanoate. 2-Oxobutanoate + CO2 + NADH + H+ <=> D-erythro-3-Methylmalate + NAD+ (R00994, EC 1.1.1.85). Catalysed by 3-isopropylmalate dehydrogenase: HZ99_07560.

Further reactions:
  2-Oxoglutarate <=> L-Glutamate. L-Alanine + 2-Oxoglutarate <=> Pyruvate + L-Glutamate (R00258, EC 2.6.1.2). Catalysed by alanine-synthesizing transaminase: HZ99_27480.
  Links 2-Oxoglutarate + L-Phenylalanine and L-Glutamate + Phenylpyruvate. L-Phenylalanine + 2-Oxoglutarate <=> Phenylpyruvate + L-Glutamate (R00694, EC 2.6.1.1). Catalysed by aspartate aminotransferase: HZ99_25760.
  Links 2-Oxoglutarate + L-Tyrosine and L-Glutamate + 3-(4-Hydroxyphenyl)pyruvate. L-Tyrosine + 2-Oxoglutarate <=> 3-(4-Hydroxyphenyl)pyruvate + L-Glutamate (R00734, EC 2.6.1.1). Catalysed by aspartate aminotransferase: HZ99_25760.
  2-Oxoglutarate => Succinyl-CoA. 2-Oxoglutarate + CoA + NAD+ <=> Succinyl-CoA + CO2 + NADH + H+ (R08549, EC 1.2.1.105). Catalysed by 2-oxoglutarate dehydrogenase E1 component: HZ99_26230; dihydrolipoyl dehydrogenase: HZ99_06325, HZ99_26240; 2-oxoglutarate dehydrogenase E2 component (dihydrolipoamide succinyltransferase): HZ99_26235.
  2-Oxoadipate => Glutaryl-CoA. 2-Oxoadipate + CoA + NAD+ <=> Glutaryl-CoA + CO2 + NADH + H+ (R01933, EC 1.2.1.-). Catalysed by dihydrolipoyl dehydrogenase: HZ99_06325, HZ99_26240; 2-oxoglutarate dehydrogenase E2 component (dihydrolipoamide succinyltransferase): HZ99_26235.
  Pyruvate => Acetyl-CoA. Pyruvate + CoA + NAD+ <=> Acetyl-CoA + CO2 + NADH + H+ (R00209, EC 1.2.1.104). Catalysed by pyruvate dehydrogenase E1 component: HZ99_01925, aceE (HZ99_06105), aceE (HZ99_20405); dihydrolipoyl dehydrogenase: HZ99_06325, HZ99_26240; pyruvate dehydrogenase E2 component (dihydrolipoyllysine-residue acetyltransferase): HZ99_20400.
  3-Methyl-2-oxobutanoic acid => 2-Methylpropanoyl-CoA. 3-Methyl-2-oxobutanoic acid + CoA + NAD+ <=> 2-Methylpropanoyl-CoA + CO2 + NADH + H+ (R01210, EC 1.2.1.25). Catalysed by 2-oxoisovalerate dehydrogenase E1 component subunit alpha: HZ99_06310; 2-oxoisovalerate dehydrogenase E1 component subunit beta: HZ99_06315; dihydrolipoyl dehydrogenase: HZ99_06325, HZ99_26240; 2-oxoisovalerate dehydrogenase E2 component (dihydrolipoyl transacylase): HZ99_06320.
  2-Oxobutanoate <=> (S)-2-Aminobutanoate. (S)-2-Aminobutanoate + 2-Oxoglutarate <=> 2-Oxobutanoate + L-Glutamate (R10991, EC 2.6.1.42). Catalysed by branched-chain amino acid aminotransferase: HZ99_06330.
  (S)-3-Methyl-2-oxopentanoic acid => (S)-2-Methylbutanoyl-CoA. (S)-3-Methyl-2-oxopentanoic acid + CoA + NAD+ <=> (S)-2-Methylbutanoyl-CoA + CO2 + NADH + H+ (R03171, EC 1.2.1.25). Catalysed by 2-oxoisovalerate dehydrogenase E1 component subunit alpha: HZ99_06310; 2-oxoisovalerate dehydrogenase E1 component subunit beta: HZ99_06315; dihydrolipoyl dehydrogenase: HZ99_06325, HZ99_26240; 2-oxoisovalerate dehydrogenase E2 component (dihydrolipoyl transacylase): HZ99_06320.
  Oxaloacetate <=> L-Aspartate. L-Aspartate + 2-Oxoglutarate <=> Oxaloacetate + L-Glutamate (R00355, EC 2.6.1.1). Catalysed by aspartate aminotransferase: HZ99_25760.
  alpha-Isopropylmalate => (2R,3S)-3-Isopropylmalate. (2R,3S)-3-Isopropylmalate <=> alpha-Isopropylmalate (R10170, EC 4.2.1.33). Catalysed by 3-isopropylmalate/(R)-2-methylmalate dehydratase large subunit: HZ99_07575; 3-isopropylmalate/(R)-2-methylmalate dehydratase small subunit: HZ99_07570.
  (2R,3S)-3-Isopropylmalate => 4-Methyl-2-oxopentanoate. (2R,3S)-3-Isopropylmalate + NAD+ <=> 4-Methyl-2-oxopentanoate + CO2 + NADH + H+ (R10052, EC 1.1.1.85). Catalysed by 3-isopropylmalate dehydrogenase: HZ99_07560.
  4-Methyl-2-oxopentanoate <=> L-Leucine. L-Leucine + 2-Oxoglutarate <=> 4-Methyl-2-oxopentanoate + L-Glutamate (R01090, EC 2.6.1.42). Catalysed by branched-chain amino acid aminotransferase: HZ99_06330.
  4-Methyl-2-oxopentanoate => 3-Methylbutanoyl-CoA. 4-Methyl-2-oxopentanoate + CoA + NAD+ <=> 3-Methylbutanoyl-CoA + CO2 + NADH + H+ (R01651, EC 1.2.1.25). Catalysed by 2-oxoisovalerate dehydrogenase E1 component subunit alpha: HZ99_06310; 2-oxoisovalerate dehydrogenase E1 component subunit beta: HZ99_06315; dihydrolipoyl dehydrogenase: HZ99_06325, HZ99_26240; 2-oxoisovalerate dehydrogenase E2 component (dihydrolipoyl transacylase): HZ99_06320.
  2-(2'-Methylthio)ethylmalic acid <=> 3-(2'-Methylthio)ethylmalic acid (R08620, EC 4.2.1.170). Catalysed by 3-isopropylmalate/(R)-2-methylmalate dehydratase large subunit: HZ99_07575.
  Links 2-Oxo-5-methylthiopentanoic acid and Homomethionine. 2-Oxo-5-methylthiopentanoic acid + L-Amino acid <=> Homomethionine + 2-Oxo acid (R08622, EC 2.6.1.-). Catalysed by branched-chain amino acid aminotransferase: HZ99_06330.
  2-(3'-Methylthio)propylmalic acid <=> 3-(3'-Methylthio)propylmalic acid (R08624, EC 4.2.1.170). Catalysed by 3-isopropylmalate/(R)-2-methylmalate dehydratase large subunit: HZ99_07575.
  Links 2-Oxo-6-methylthiohexanoic acid and Dihomomethionine. 2-Oxo-6-methylthiohexanoic acid + L-Amino acid <=> Dihomomethionine + 2-Oxo acid (R08626, EC 2.6.1.-). Catalysed by branched-chain amino acid aminotransferase: HZ99_06330.
  2-(4'-Methylthio)butylmalic acid <=> 3-(4'-Methylthio)butylmalic acid (R08628, EC 4.2.1.170). Catalysed by 3-isopropylmalate/(R)-2-methylmalate dehydratase large subunit: HZ99_07575.
  2-(5'-Methylthio)pentylmalic acid <=> 3-(5'-Methylthio)pentylmalic acid (R08634, EC 4.2.1.170). Catalysed by 3-isopropylmalate/(R)-2-methylmalate dehydratase large subunit: HZ99_07575.
  2-(6'-Methylthio)hexylmalic acid <=> 3-(6'-Methylthio)hexylmalic acid (R08641, EC 4.2.1.170). Catalysed by 3-isopropylmalate/(R)-2-methylmalate dehydratase large subunit: HZ99_07575.
  2-(7'-Methylthio)heptylmalic acid <=> 3-(7'-Methylthio)heptylmalic acid (R08645, EC 4.2.1.170). Catalysed by 3-isopropylmalate/(R)-2-methylmalate dehydratase large subunit: HZ99_07575.

Name of this pathway: 2-Oxocarboxylic acid metabolism - Pseudomonas fluorescens UK4
KEGG pathway pfn01210
Class: Pathway map

2-Oxocarboxylic acids, also called 2-oxo acids and alpha-keto acids, are the most elementary set of metabolites that includes pyruvate (2-oxopropanoate), 2-oxobutanoate, oxaloacetate (2-oxosuccinate) and 2-oxoglutarate. This diagram illustrates the architecture of chain extension and modification reaction modules for 2-oxocarboxylic acids. The chain extension module RM001 is a tricarboxylic pathway where acetyl-CoA derived carbon is used to extend the chain length by one. The chain modification modules RM002 (including RM032) and RM033, together with a reductive amination step (RC00006 or RC00036), generate basic and branched-chain amino acids, respectively. The modification module RM030 is used in the biosynthesis of glucosinolates, a class of plant secondary metabolites, for conversion to oxime followed by addition of thio-glucose moiety. Furthermore, the chain extension from 2-oxoadipate to 2-oxosuberate is followed by coenzyme B biosynthesis in methonogenic archaea.

Modules complete in this genome:
  Valine/isoleucine biosynthesis, pyruvate => valine / 2-oxobutanoate => isoleucine (M00019)
  Ornithine biosynthesis, glutamate => ornithine (M00028)
  Citrate cycle, first carbon oxidation, oxaloacetate => 2-oxoglutarate (M00010)
  Citrate cycle, second carbon oxidation, 2-oxoglutarate => oxaloacetate (M00011)
  Leucine biosynthesis, 2-oxoisovalerate => 2-oxoisocaproate (M00432)
  Pyruvate oxidation, pyruvate => acetyl-CoA (M00307)
